291112.3 (emmamglass/ProbioticsAndWomensHealth): Ascorbate and aldarate metabolism
Organism: Photorhabdus asymbiotica
3 reactions and 6 genes.
The model file names no subsystems; reactions are grouped by the subsystem or pathway that their identifiers have in BiGG, VMH, KEGG or MetaCyc, so a group may be only a fragment of its pathway.
Gene identifiers with a prefix, such as pay:PAU_01081, appear to be sequence matches in KEGG and can belong to other species.

reaction | equation | compartment | EC | gene rule | PMID
rxn02122_c: D-Glucuronolactone:NAD+ oxidoreductase | Glucurone + 2 H2O + NAD <=> D-Glucarate + NADH + 3 H+ | cytosol | 1.2.1.3 | pay:PAU_01081 or ngg:RG540_PA08390 | -
rxn32924_c: L-Gulono-1,4-lactone lactonohydrolase | L-Gulonolactone + H2O <=> Gulonate + H+ | cytosol | 3.1.1.17, 3.1.1.25 | luo:HHL09_09095 | -
rxn07486_c: rxn07486 | L-Ascorbate + Protein N-pros-phosphohistidine <=> L-Ascorbate 6-phosphate + Protein histidine | cytosol | 2.7.1.69 | pay:PAU_02590 or pay:PAU_02589 or pay:PAU_02591 | -